One subsystem of AGORA2 Pseudomonas fragi F1794, a genome-scale metabolic model of Pseudomonas fragi F1794, version 2.01: 44 reactions and 47 genes.
Reactions are grouped by the subsystem they have in other AGORA2 strains.

1. (R)-2,3-Dihydroxy-3-methylpentanoate:NADP+ oxidoreductase, EC 1.1.1.86
   (R)-2,3-Dihydroxy-3-methylpentanoate + NADP+ <-> (R)-3-Hydroxy-3-methyl-2-oxopentanoate + H+ + NADPH  (cytoplasm)
   Genes: CJU80_RS12735
   MetaNetX MNXR83171

2. (S)-2-Aceto-2-hydroxybutanoate isomerase, EC 1.1.1.86, 5.4.99.3
   (S)-2-Aceto-2-hydroxybutanoate <-> (R)-3-Hydroxy-3-methyl-2-oxopentanoate  (cytoplasm)
   Genes: CJU80_RS12735
   MetaNetX MNXR76597

3. (S)-2-methylbutanoyl-CoA:enzyme N6-(dihydrolipoyl)lysine S-(2-methylbutanoyl)transferase, EC 2.3.1.168
   2-methylbutanoyl-CoA(4-) + dihydrolipoamide <-> S-(2-Methylbutanoyl)-dihydrolipoamide + CoA  (cytoplasm)
   Genes: CJU80_RS10735
   MetaNetX MNXR80058

4. 3-methylbutanoyl-CoA:enzyme N6-(dihydrolipoyl)lysine, EC 2.3.1.168
   dihydrolipoamide + Isovaleryl-CoA <-> S-(2-Methylbutanoyl)-dihydrolipoamide + CoA  (cytoplasm)
   Genes: CJU80_RS10735
   MetaNetX MNXR80105

5. LPAMMBT2, EC 1.2.4.4
   2-Methyl-1-hydroxybutyl-TPP + lipoamide <-> S-(2-Methylbutanoyl)-dihydrolipoamide + Thiamine diphosphate  (cytoplasm)
   Genes: CJU80_RS10740 and CJU80_RS10745
   MetaNetX MNXR80309

6. Branched-chain alpha-keto acid dehydrogenase, E1 component, beta subunit (EC 1.2.4.4)
   3-methyl-2-oxobutanoate + H+ + Thiamine diphosphate -> 2-Methyl-1-hydroxypropyl-TPP + CO2  (cytoplasm)
   Genes: CJU80_RS10740 and CJU80_RS10745
   MetaNetX MNXR75110

7. LPAMMPT, EC 1.2.4.4
   2-Methyl-1-hydroxypropyl-TPP + lipoamide <-> S-(2-Methylpropanoyl)-dihydrolipoamide + Thiamine diphosphate  (cytoplasm)
   Genes: CJU80_RS10740 and CJU80_RS10745
   MetaNetX MNXR80306

8. 2-methylpropanoyl-coa[c]:enzyme N6-(dihydrolipoyl)lysine, EC 2.3.1.168
   dihydrolipoamide + isobutyryl-CoA(4-) <-> S-(2-Methylpropanoyl)-dihydrolipoamide + CoA  (cytoplasm)
   Genes: CJU80_RS10735
   MetaNetX MNXR79575

9. 3 methyl 2 oxopentanoate decarboxylase, EC 1.2.4.4
   3-methyl-2-oxopentanoate + H+ + Thiamine diphosphate -> 2-Methyl-1-hydroxybutyl-TPP + CO2  (cytoplasm)
   Genes: CJU80_RS10740 and CJU80_RS10745
   MetaNetX MNXR80308

10. 4-methyl-2-oxopentanoate decarboxylase, EC 1.2.4.4
   4-methyl-2-oxopentanoate + H+ + Thiamine diphosphate -> 3-Methyl-1-hydroxybutyl-TPP + CO2  (cytoplasm)
   Genes: CJU80_RS10740 and CJU80_RS10745
   MetaNetX MNXR75112

11. LPAMMBT, EC 1.2.4.4
   3-Methyl-1-hydroxybutyl-TPP + lipoamide <-> S-(3-Methylbutanoyl)-dihydrolipoamide + Thiamine diphosphate  (cytoplasm)
   Genes: CJU80_RS10740 and CJU80_RS10745
   MetaNetX MNXR80307

12. (S)-2-Aceto-2-hydroxybutanoate pyruvate-lyase (carboxylating), EC 2.2.1.6
   2-Oxobutanoate + Hydroxy ethyl Thiamin diphosphate <-> (S)-2-Aceto-2-hydroxybutanoate + Thiamine diphosphate  (cytoplasm)
   Genes: CJU80_RS12725 and CJU80_RS12730
   MetaNetX MNXR79679

13. pyruvatethiamin diphosphate acetaldehydetransferase, EC 2.2.1.6
   H+ + Pyruvate + Thiamine diphosphate -> CO2 + Hydroxy ethyl Thiamin diphosphate  (cytoplasm)
   Genes: (CJU80_RS12730 and CJU80_RS12725) or CJU80_RS00705
   MetaNetX MNXR73600

14. 2-Acetolactate pyruvate-lyase (carboxylating), EC 2.2.1.6
   (S)-2-Acetolactate + Thiamine diphosphate <-> Hydroxy ethyl Thiamin diphosphate + Pyruvate  (cytoplasm)
   Genes: CJU80_RS12730 and CJU80_RS12725
   MetaNetX MNXR70454

15. Valine-pyruvate aminotransferase, reversible, EC 2.6.1.66
   Pyruvate + L-valine <-> 3-methyl-2-oxobutanoate + L-alanine  (cytoplasm)
   Genes: CJU80_RS12670
   MetaNetX MNXR5342

16. 3-methyl-2-oxobutanoate synthase, EC 2.3.3.13, 4.1.3.12
   3-Carboxy-3-hydroxy-4-methylpentanoate + CoA + H+ <-> 3-methyl-2-oxobutanoate + Acetyl-CoA + H2O  (cytoplasm)
   Genes: CJU80_RS08085
   MetaNetX MNXR3135

17. Valine dehydrogenase (NAD+), EC 1.4.1.23
   H2O + NAD+ + L-valine <-> 3-methyl-2-oxobutanoate + H+ + NADH + Ammonium  (cytoplasm)
   Genes: CJU80_RS18320 or CJU80_RS06630
   MetaNetX MNXR93715

18. Valine Transaminase, EC 2.6.1.42, 2.6.1.6
   2-Oxoglutarate + L-valine <-> 3-methyl-2-oxobutanoate + L-glutamate  (cytoplasm)
   Genes: CJU80_RS00695
   KEGG R01214; MetaNetX MNXR96230

19. Isoleucine Transaminase, EC 2.6.1.42
   2-Oxoglutarate + L-isoleucine <-> 3-methyl-2-oxopentanoate + L-glutamate  (cytoplasm)
   Genes: CJU80_RS00695
   Rhea 24804; KEGG R02199; MetaNetX MNXR96228

20. Leucine Transaminase, EC 2.6.1.42, 2.6.1.6, 2.6.1.67
   2-Oxoglutarate + L-leucine <-> 4-methyl-2-oxopentanoate + L-glutamate  (cytoplasm)
   Genes: CJU80_RS00695
   Rhea 18324; KEGG R01090; MetaNetX MNXR96229

21. Lipoamide synthase, EC 1.2.4.1
   S-Acetyldihydrolipoamide + Thiamine diphosphate -> Hydroxy ethyl Thiamin diphosphate + lipoamide  (cytoplasm)
   Genes: CJU80_RS00705
   MetaNetX MNXR79609

22. (S)-2-methylbutanoyl-coa[c]:acceptor 2,3-oxidoreductase, EC 1.3.8.1, 1.3.8.7, 1.3.99.12
   2-methylbutanoyl-CoA(4-) + FAD <-> 2-methylcrotonoyl-CoA(4-) + FADH2  (cytoplasm)
   Genes: CJU80_RS05430 or CJU80_RS09750
   MetaNetX MNXR81481

23. 3-hydroxyisobutyryl-CoA hydrolase, EC 3.1.2.4
   (S)-3-Hydroxyisobutyryl-CoA + H2O -> 3-hydroxy-2-methylpropanoate + CoA + H+  (cytoplasm)
   Genes: CJU80_RS09775
   MetaNetX MNXR32754

24. 3 hydroxyisobutyrate dehydrogenase, EC 1.1.1.31
   3-hydroxy-2-methylpropanoate + NAD+ -> 2-methyl-3-oxopropanoate + H+ + NADH  (cytoplasm)
   Genes: CJU80_RS11955 or CJU80_RS21575 or CJU80_RS19025
   MetaNetX MNXR2960

25. methylmalonate-semialdehyde dehydrogenase, EC 1.2.1.27
   2-methyl-3-oxopropanoate + CoA + NAD+ -> CO2 + NADH + Propanoyl-CoA  (cytoplasm)
   Genes: CJU80_RS11950 or CJU80_RS24070
   MetaNetX MNXR3609

26. (S)-2-methylbutanoyl-CoA:oxygen 2,3-oxidoreductase, EC 1.3.8.1
   2 2-methylbutanoyl-CoA(4-) + O2 -> 2 2-methylcrotonoyl-CoA(4-) + 2 H2O  (cytoplasm)
   Genes: CJU80_RS09690 or CJU80_RS11890 or CJU80_RS13430 or CJU80_RS09760 or CJU80_RS13385 or CJU80_RS09770 or CJU80_RS22215
   MetaNetX MNXR79601

27. 3-Methylbutanoyl-CoA:(acceptor) 2,3-oxidoreductase, EC 1.3.8.4
   FAD + Isovaleryl-CoA <-> 3-methylbut-2-enoyl-CoA(4-) + FADH2  (cytoplasm)
   Genes: CJU80_RS18290
   MetaNetX MNXR81484

28. Methylcrotonyl-CoA carboxylase, EC 6.4.1.4
   3-methylbut-2-enoyl-CoA(4-) + ATP + Bicarbonate <-> trans-3-methylglutaconyl-CoA(5-) + ADP + H+ + phosphate  (cytoplasm)
   Genes: CJU80_RS18305 or (unknown gene and CJU80_RS18295)
   MetaNetX MNXR3438

29. (S)-3-Hydroxy-3-methylglutaryl-CoA hydro-lyase, EC 4.2.1.18
   Hydroxymethylglutaryl-CoA <-> trans-3-methylglutaconyl-CoA(5-) + H2O  (cytoplasm)
   Genes: CJU80_RS18300
   MetaNetX MNXR3519

30. acyl-CoA dehydrogenase (Isobutiryl-CoA), EC 1.3.8.1
   2 isobutyryl-CoA(4-) + O2 -> 2 2-Methylprop-2-enoyl-CoA + 2 H2O  (cytoplasm)
   Genes: CJU80_RS22215 or CJU80_RS09770 or CJU80_RS13385 or CJU80_RS09760
   MetaNetX MNXR428

31. 2-Methylpropanoyl-coa[c]:(acceptor) 2,3-oxidoreductase, EC 1.3.8.1, 1.3.8.7, 1.3.99.12
   FAD + isobutyryl-CoA(4-) <-> 2-Methylprop-2-enoyl-CoA + FADH2  (cytoplasm)
   Genes: CJU80_RS05430 or CJU80_RS09750
   MetaNetX MNXR81485

32. dihydroxy-acid dehydratase (2,3-dihydroxy-3-methylbutanoate), EC 4.2.1.9
   (R)-2,3-Dihydroxy-3-methylbutanoate -> 3-methyl-2-oxobutanoate + H2O  (cytoplasm)
   Genes: CJU80_RS02370
   MetaNetX MNXR68691

33. Dihydroxy-acid dehydratase (2,3-dihydroxy-3-methylpentanoate), EC 4.2.1.9
   (R)-2,3-Dihydroxy-3-methylpentanoate -> 3-methyl-2-oxopentanoate + H2O  (cytoplasm)
   Genes: CJU80_RS02370
   MetaNetX MNXR79704

34. 3-isopropylmalate dehydrogenase (EC 1.1.1.85)
   3-Carboxy-2-hydroxy-4-methylpentanoate + NAD+ <-> 3-Carboxy-4-methyl-2-oxopentanoate + H+ + NADH  (cytoplasm)
   Genes: CJU80_RS13550
   MetaNetX MNXR3132

35. 3-isopropylmalate dehydratase, EC 4.2.1.33
   3-Carboxy-2-hydroxy-4-methylpentanoate <-> 2-Isopropylmaleate + H2O  (cytoplasm)
   Genes: CJU80_RS07280 or CJU80_RS13540 or CJU80_RS13535 or CJU80_RS07285 or ((CJU80_RS07285 or CJU80_RS13535) and (CJU80_RS07280 or CJU80_RS13540))
   MetaNetX MNXR3134

36. 2-isopropylmalate hydratase, EC 4.2.1.33
   2-Isopropylmaleate + H2O <-> 3-Carboxy-3-hydroxy-4-methylpentanoate  (cytoplasm)
   Genes: CJU80_RS13540 or CJU80_RS07280 or CJU80_RS13535 or CJU80_RS07285 or ((CJU80_RS07285 or CJU80_RS13535) and (CJU80_RS13540 or CJU80_RS07280))
   MetaNetX MNXR3133

37. ketol-acid reductoisomerase (2,3-dihydroxy-3-methylbutanoate), EC 1.1.1.86
   (R)-2,3-Dihydroxy-3-methylbutanoate + NADP+ <-> (S)-2-Acetolactate + H+ + NADPH  (cytoplasm)
   Genes: CJU80_RS12735
   MetaNetX MNXR69294

38. (S)-2-Acetolactate isomerase, EC 5.4.99.3, 1.1.1.86
   (S)-2-Acetolactate <-> 2-Oxo-3-hydroxyisovalerate  (cytoplasm)
   Genes: CJU80_RS12735
   MetaNetX MNXR74397

39. ketol-acid reductoisomerase (2,3-dihydroxy-3-methylbutanoate), EC 1.1.1.86
   (R)-2,3-Dihydroxy-3-methylbutanoate + NADP+ <-> 2-Oxo-3-hydroxyisovalerate + H+ + NADPH  (cytoplasm)
   Genes: CJU80_RS12735
   MetaNetX MNXR74267

40. L-leucine:NAD+ oxidoreductase(deaminating) irreversible
   H2O + L-leucine + NAD+ -> 4-methyl-2-oxopentanoate + H+ + NADH + Ammonium  (cytoplasm)
   Genes: CJU80_RS18320 or CJU80_RS06630

41. ile-L[c]:nad[c]+ oxidoreductase(deaminating) irreversible
   H2O + L-isoleucine + NAD+ -> 3-methyl-2-oxopentanoate + H+ + NADH + Ammonium  (cytoplasm)
   Genes: CJU80_RS06630 or CJU80_RS18320

42. 2-Methylacetyl-CoA thiolase, EC 2.3.1.16
   2-methylacetoacetyl-CoA(4-) + CoA -> Acetyl-CoA + Propanoyl-CoA  (cytoplasm)
   Genes: CJU80_RS13525 or CJU80_RS23965 or CJU80_RS13435 or CJU80_RS12610 or CJU80_RS13455 or CJU80_RS09755 or CJU80_RS19020
   MetaNetX MNXR342

43. methylmalonate-semialdehyde dehydrogenase (malonic semialdehyde), EC 1.2.1.27
   CoA + 3-oxopropanoate + NAD+ -> Acetyl-CoA + CO2 + NADH  (cytoplasm)
   Genes: CJU80_RS24070 or CJU80_RS11950
   MetaNetX MNXR3607

44. 3-oxoacid CoA-transferase (Succinyl-CoA: acetoacetate), EC 2.8.3.5
   Acetoacetate + Succinyl-CoA -> Acetoacetyl-CoA + Succinate  (cytoplasm)
   Genes: CJU80_RS24080 or CJU80_RS04835 or CJU80_RS04830

Genes: CJU80_RS12735, CJU80_RS10735, CJU80_RS05430, CJU80_RS09750, CJU80_RS09775, CJU80_RS10740, CJU80_RS10745, CJU80_RS08085, CJU80_RS12725, CJU80_RS12730, CJU80_RS00705, CJU80_RS09690, CJU80_RS11890, CJU80_RS13430, CJU80_RS09760, CJU80_RS13385, CJU80_RS09770, CJU80_RS22215, CJU80_RS18290, CJU80_RS02370, CJU80_RS11955, CJU80_RS21575, CJU80_RS19025, CJU80_RS00695, CJU80_RS13550, CJU80_RS07280, CJU80_RS13540, CJU80_RS13535, CJU80_RS07285, CJU80_RS18320, CJU80_RS06630, CJU80_RS13525, CJU80_RS23965, CJU80_RS13435, CJU80_RS12610, CJU80_RS13455, CJU80_RS09755, CJU80_RS19020, CJU80_RS18305, CJU80_RS18295, CJU80_RS18300, CJU80_RS11950, CJU80_RS24070, CJU80_RS24080, CJU80_RS04835, CJU80_RS04830, CJU80_RS12670

Subsystem: Valine, leucine, and isoleucine metabolism